One subsystem of AGORA2 Enterococcus faecalis B3336, a genome-scale metabolic model of Enterococcus faecalis B3336, version 2.01: 11 reactions and 14 genes.

1. 3-deoxy-D-arabino-heptulosonate 7-phosphate synthetase, EC 4.1.2.15
   D-Erythrose 4-phosphate + Water + Phosphoenolpyruvate => 2-Dehydro-3-deoxy-D-arabino-heptonate 7-phosphate + hydrogenphosphate  (cytosol)
   Genes: SQ3_RS13100 and unknown genes
   MetaNetX MNXR1486

2. 3-dehydroquinate synthase, EC 4.2.3.4
   2-Dehydro-3-deoxy-D-arabino-heptonate 7-phosphate => 3-Dehydroquinate + hydrogenphosphate  (cytosol)
   Genes: SQ3_RS13105
   MetaNetX MNXR1594

3. 3-dehydroquinate dehydratase, irreversible, EC 4.2.1.10
   3-Dehydroquinate => 3-Dehydroshikimate + Water  (cytosol)
   Genes: SQ3_RS13900
   MetaNetX MNXR55233

4. shikimate dehydrogenase, EC 1.1.1.25
   3-Dehydroshikimate + proton + Nicotinamide adenine dinucleotide phosphate - reduced <=> Nicotinamide adenine dinucleotide phosphate + Shikimate  (cytosol)
   Genes: SQ3_RS13095
   MetaNetX MNXR55917

5. shikimate kinase, EC 2.7.1.71
   ATP + Shikimate => ADP + proton + Shikimate 5-phosphate  (cytosol)
   Genes: 1157398.3.1468_1.peg
   MetaNetX MNXR4842

6. 3-phosphoshikimate 1-carboxyvinyltransferase, EC 2.5.1.19
   Phosphoenolpyruvate + Shikimate 5-phosphate <=> 5-O-(1-Carboxyvinyl)-3-phosphoshikimate + hydrogenphosphate  (cytosol)
   Genes: 1157398.3.1467.peg
   MetaNetX MNXR4464

7. chorismate synthase, EC 4.2.3.5
   5-O-(1-Carboxyvinyl)-3-phosphoshikimate => chorismate + hydrogenphosphate  (cytosol)
   Genes: 1157398.3.1465.peg
   MetaNetX MNXR1160

8. chorismate mutase, EC 5.4.99.5
   chorismate => Prephenate  (cytosol)
   Genes: 1157398.3.1035_10.peg or 1157398.3.2682_10.peg or 1157398.3.271_10.peg
   MetaNetX MNXR1159

9. L-arogenate:2-oxoglutarate aminotransferase, EC 2.6.1.57
   L-Arogenate + Oxaloacetate <=> L-aspartate + Prephenate  (cytosol)
   Genes: 1157398.3.174_21.peg or 1157398.3.2174_21.peg or 1157398.3.868_21.peg
   MetaNetX MNXR8691

10. prephenate dehydratase, EC 4.2.1.51
   proton + Prephenate => Carbon dioxide + Water + keto-phenylpyruvate  (cytosol)
   Genes: 1157398.3.1469_13.peg
   MetaNetX MNXR4404

11. Phenylalanine Transaminase, EC 2.6.1.1, 2.6.1.42, 2.6.1.5, 2.6.1.57, 2.6.1.58, 2.6.1.9
   2-Oxoglutarate + L-phenylalanine <=> L-glutamate + keto-phenylpyruvate  (cytosol)
   Genes: 1157398.3.174_21.peg or 1157398.3.2174_21.peg or 1157398.3.868_21.peg
   Rhea 25155; KEGG R00694; MetaNetX MNXR102631

Genes: 1157398.3.1035_10.peg, 1157398.3.2682_10.peg, 1157398.3.271_10.peg, 1157398.3.1465.peg, SQ3_RS13100, SQ3_RS13105, SQ3_RS13900, 1157398.3.174_21.peg, 1157398.3.2174_21.peg, 1157398.3.868_21.peg, 1157398.3.1469_13.peg, 1157398.3.1467.peg, SQ3_RS13095, 1157398.3.1468_1.peg

Subsystem: Phenylalanine metabolism